Ubiquinone and other terpenoid-quinone biosynthesis in an organism or community that the file does not name
Subsystem of Capnocytophaga_2 (cgj-tang/MAMBO_MCMC_run), a genome-scale metabolic model of an organism or community that the file does not name. It holds 15 reactions and 4 genes.
The model file names no subsystems; reactions are grouped by the subsystem or pathway that their identifiers have in BiGG, VMH, KEGG or MetaCyc, so a group may be only a fragment of its pathway.

reaction | equation | compartment | EC | gene rule | PMID
2-succinyl-5-enolpyruvyl-6-hydroxy-3-cyclohexene-1-carboxylate | 2-Oxoglutarate + H+ + Isochorismate ⇌ CO2 + 2-Succinyl-5-enolpyruvyl-6-hydroxy-3-cyclohexene-1-carboxylate | cytosol_0 | 2.2.1.9 | kb|g.2244.peg.1952 | -
rxn05024 | H+ + Succinylbenzoyl-CoA → H2O + 1,4-Dihydroxy-2-naphthoyl-CoA | cytosol_0 | 4.1.3.36 | kb|g.2244.peg.86 | -
rxn03397_c0 | S-Adenosyl-L-methionine + 2-Octaprenyl-6-methoxy-1,4-benzoquinone → S-Adenosyl-homocysteine + H+ + 2-Octaprenyl-3-methyl-6-methoxy-1,4-benzoquinone | cytosol_0 | 2.1.1.201 | kb|g.2244.peg.501 | -
2-Octaprenyl-3-methyl-6-methoxy-1,4-benzoquinone ,NADPH2:oxygen | NADPH + O2 + 2-Octaprenyl-3-methyl-6-methoxy-1,4-benzoquinone → H2O + NADP + 2-Octaprenyl-3-methyl-5-hydroxy-6-methoxy-1,4-benzoquinone | cytosol_0 | 1.14.13.- | unknown gene | -
3-demethylubiquinone-9 3-o-methyltransferase | S-Adenosyl-L-methionine + 2-Octaprenyl-3-methyl-5-hydroxy-6-methoxy-1,4-benzoquinone → S-Adenosyl-homocysteine + Ubiquinone-8 | cytosol_0 | 2.1.1.64 | unknown gene | -
rxn04673 | 1-4-Dihydroxy-2-naphthoate + Phytyl diphosphate → CO2 + PPi + H+ + Demethylphylloquinone | cytosol_0 | 2.5.1.- | kb|g.2244.peg.1265 | -
rxn04674 | S-Adenosyl-L-methionine + Demethylphylloquinone → S-Adenosyl-homocysteine + H+ + Vitamin K1 | cytosol_0 | 2.1.1.163 | kb|g.2244.peg.501 | -
O-Succinylbenzoate:CoA ligase (AMP-forming) | PPi + AMP + Succinylbenzoyl-CoA → ATP + CoA + H+ + Succinylbenzoate | cytosol_0 | 6.2.1.26 | unknown gene | -
O-succinylbenzoate-CoA synthase | H2O + Succinylbenzoate → SHCHC | cytosol_0 | 4.2.1.113 | unknown gene | -
2-succinyl-6-hydroxy-2,4-cyclohexadiene-1-carboxylate synthase | Pyruvate + SHCHC → 2-Succinyl-5-enolpyruvyl-6-hydroxy-3-cyclohexene-1-carboxylate | cytosol_0 | 4.2.99.20 | unknown gene | -
2-octaprenyl-6-hydroxyphenol methylase | S-Adenosyl-L-methionine + 2-Octaprenyl-6-hydroxyphenol → S-Adenosyl-homocysteine + H+ + 2-Octaprenyl-6-methoxyphenol | cytosol_0 | 2.1.1.222 | unknown gene | -
Chorismate hydroxymutase | Isochorismate → Chorismate | cytosol_0 | 5.4.4.2, 5.4.99.6 | unknown gene | -
chorismate pyruvate-lyase (4-hydroxybenzoate-forming) | Chorismate → Pyruvate + 4-Hydroxybenzoate | cytosol_0 | 4.1.3.40 | unknown gene | -
Hydroxybenzoate octaprenyltransferase | 4-Hydroxybenzoate + Farnesylfarnesylgeraniol → PPi + 3-Octaprenyl-4-hydroxybenzoate | cytosol_0 | 2.5.1.-, 2.5.1.39 | unknown gene | -
Octaprenyl-hydroxybenzoate decarboxylase | H+ + 3-Octaprenyl-4-hydroxybenzoate → CO2 + 2-Octaprenylphenol | cytosol_0 | 4.1.1.- | unknown gene | -

Genes: kb|g.2244.peg.501, kb|g.2244.peg.1952, kb|g.2244.peg.86, kb|g.2244.peg.1265